Atrazine degradation in Lactobacillus taiwanensis
Subsystem of Lactobacillus taiwanensis strain 103j (Tjmoutinho/Lactobacillus), a genome-scale metabolic model of Lactobacillus taiwanensis. It holds 4 reactions and 3 genes.
The model file names no subsystems; reactions are grouped by the subsystem or pathway that their identifiers have in BiGG, VMH, KEGG or MetaCyc, so a group may be only a fragment of its pathway.

- H2O + H+ + Cyromazine ⇌ NH3 + N-Cyclopropylammeline in the cytosol. rxn04779 (EC 3.5.4.-), encoded by 508451_._27_._peg_._912.
- H2O + H+ + N-Cyclopropylammeline ⇌ NH3 + N-Cyclopropylammelide in the cytosol. rxn04780 (EC 3.5.4.-), encoded by 508451_._27_._peg_._912.
- H2O + H+ + N-Cyclopropylammelide ⇌ Cyanuric acid + Cyclopropylamine in the cytosol. rxn04781 (EC 3.5.4.-), encoded by 508451_._27_._peg_._912.
- H2O + Biuret ⇌ NH3 + Allophanate in the cytosol. biuret amidohydrolase (EC 3.5.1.84), encoded by 508451_._27_._peg_._1649 or 508451_._27_._peg_._1825.

Genes: 508451_._27_._peg_._912, 508451_._27_._peg_._1649, 508451_._27_._peg_._1825